Lactobacillus collinoides DSM 20515 = JCM 1123 (Tjmoutinho/Lactobacillus): Propanoate metabolism
Organism: Secundilactobacillus collinoides DSM 20515 = JCM 1123
8 reactions and 14 genes.
The model file names no subsystems; reactions are grouped by the subsystem or pathway that their identifiers have in BiGG, VMH, KEGG or MetaCyc, so a group may be only a fragment of its pathway.

- Pyruvate + D-methylmalonyl-CoA <=> Oxaloacetate + Propionyl-CoA in the cytosol. (S)-2-Methyl-3-oxopropanoyl-CoA:pyruvate carboxyltransferase (EC 2.1.3.1), encoded by 1423733_._4_._peg_._1935.
- Pyruvate + Malonyl-CoA <=> Acetyl-CoA + Oxaloacetate in the cytosol. Malonyl-CoA:pyruvate carboxytransferase (EC 2.1.3.1), encoded by 1423733_._4_._peg_._1935.
- Phosphate + Propionyl-CoA <=> CoA + Propionyl phosphate in the cytosol. propanoyl-CoA:phosphate propanoyltransferase (EC 2.3.1.-, 2.3.1.222, 2.3.1.8), encoded by 1423733_._4_._peg_._2366.
- ATP + Propionate <=> ADP + Propionyl phosphate in the cytosol. ATP:propanoate phosphotransferase (EC 2.7.2.1, 2.7.2.15), encoded by 1423733_._4_._peg_._1093 or 1423733_._4_._peg_._2669 or 1423733_._4_._peg_._3477.
- 1,2-Propanediol => H2O + Propanal in the cytosol. Propane-1,2-diol hydro-lyase (EC 4.2.1.28), encoded by 1423733_._4_._peg_._3493 or 1423733_._4_._peg_._3495 or 1423733_._4_._peg_._3494.
- NADH + H+ + Propanal <=> NAD + Optal in the cytosol. Propane-1,3-diol:NAD+ 1-oxidoreductase (EC 1.1.1.1, 1.1.1.202), encoded by 1423733_._4_._peg_._3013.
- NADP + CoA + 3-Oxopropanoate <=> NADPH + H+ + Malonyl-CoA in the cytosol. 3-oxopropanoate:NADP+ oxidoreductase (CoA-malonylating) (EC 1.2.1.-, 1.2.1.18, 1.2.1.75), encoded by 1423733_._4_._peg_._2020.
- NAD + 2-Hydroxybutyrate <=> NADH + H+ + 2-Oxobutyrate in the cytosol. 2-Hydroxybutyrate:NAD+ oxidoreductase (EC 1.1.1.27), encoded by 1423733_._4_._peg_._2606 or 1423733_._4_._peg_._3230 or 1423733_._4_._peg_._3255 or 1423733_._4_._peg_._932.